D-Alanine metabolism in Sphaerochaeta pleomorpha (strain ATCC BAA-1885 / DSM 22778 / Grapes)
Subsystem of Path2Models BMID000000141182, a genome-scale metabolic model of Sphaerochaeta pleomorpha (strain ATCC BAA-1885 / DSM 22778 / Grapes). It holds 1 reaction and 3 genes.
The model assigns no subsystems; reactions are grouped by the KEGG pathway of their KEGG reaction, so a group may be only a fragment of its pathway. Arrows are two-way because the pipeline did not curate directions.

reaction | equation | compartment | EC | gene rule | PMID
MNXR614_i: D-alanine:D-alanine ligase (ADP-forming) | H(+) + D-alanyl-D-alanine + ADP + phosphate <-> 2 D-alanine zwitterion + ATP | intracellular | 6.3.2.4 | SpiGrapes_0921 or SpiGrapes_0922 or SpiGrapes_3214 | -

Genes: SpiGrapes_0921, SpiGrapes_0922, SpiGrapes_3214